Galactose metabolism - Lysobacter sp. FW306-1B-D06B
KEGG pathway lyf00052
Organism: Lysobacter sp. FW306-1B-D06B (Prokaryotes > Bacteria > other Gammaproteobacteria > Lysobacter)
Projected from a reference pathway through KEGG orthologs, so not all of it need apply to this organism.
Only part of this genome's gene assignments is listed here.
Class: Metabolism > Carbohydrate metabolism

Reactions
* UDP-alpha-D-galactose <=> UDP-glucose. UDP-glucose <=> UDP-alpha-D-galactose (R00291, EC 5.1.3.2). Catalysed by UDP-glucose 4-epimerase: galE (AAFF32_07390), galE (AAFF32_11005).
